Model Exported from COBRA Toolbox (emilpaulitz/PCM): Calvin-Benson cycle
Organism: an organism or community that the file does not name
18 reactions and 24 genes.

1. (S)-malate:NADP+ oxidoreductase (R00343), EC 1.1.1.82
   NADP+ + Malate ⇌ NADPH + Oxaloacetate + H+, proton  (chloroplast)
   Genes: ATYo_0_5G57020

2. L-Aspartate:2-oxoglutarate aminotransferase (R00355), EC 2.6.1.1
   alpha-Ketoglutarate, 2-Oxoglutarate + Aspartate ⇌ Glutamate + Oxaloacetate  (chloroplast)
   Genes: ATYo_0_2G21800 or ATYo_0_4G39360

3. phosphate:oxaloacetate carboxy-lyase (adding phosphate;phosphoenolpyruvate-forming) (R00345), EC 4.1.1.31
   Orthophosphate + Oxaloacetate + H+, proton → H2O, water + CO2, carbon dioxide + Phosphoenolpyruvate  (chloroplast)
   Note: Imported from aragem model, gpr from Uniprot

4. D-Fructose-1,6-bisphosphate 1-phosphohydrolase (R00762), EC 3.1.3.11
   H2O, water + Fructose 1,6-bisphosphate → Orthophosphate + 2 H+, proton + D-Fructose 6-phosphate  (chloroplast)
   Genes: ATYo_0_3G49160

5. D-glyceraldehyde-3-phosphate:NAD+ oxidoreductase (phosphorylating) (R01061), EC 1.2.1.12, 1.2.1.59
   NAD+ + Orthophosphate + Glyceraldehyde 3-phosphate ⇌ NADH + H+, proton + 3-Phospho-D-glyceroyl phosphate  (chloroplast)
   Genes: ATYo_0_1G25310 or ATYo_0_1G71650

6. D-glyceraldehyde-3-phosphate:NADP+ oxidoreductase (phosphorylating) (R01063), EC 1.2.1.13, 1.2.1.59
   NADPH + H+, proton + 3-Phospho-D-glyceroyl phosphate → NADP+ + Orthophosphate + Glyceraldehyde 3-phosphate  (chloroplast)
   Genes: ATYo_0_3G35610 or (ATYo_0_1G22040 and ATYo_0_1G42180) or (ATYo_0_1G22040 and ATYo_0_3G35610) or (ATYo_0_1G42180 and ATYo_0_3G35610)

7. D-glyceraldehyde-3-phosphate aldose-ketose-isomerase (R01015), EC 5.3.1.1
   Glyceraldehyde 3-phosphate ⇌ glycerone phosphate  (chloroplast)
   Genes: ATYo_0_2G20830

8. D-fructose-1,6-bisphosphate D-glyceraldehyde-3-phosphate-lyase (glycerone-phosphate-forming) (R01068), EC 4.1.2.13
   Fructose 1,6-bisphosphate ⇌ 4 H+, proton + glycerone phosphate + Glyceraldehyde 3-phosphate  (chloroplast)
   Genes: ATYo_0_2G10100 or ATYo_0_2G21000 or ATYo_0_4G46330

9. D-Fructose 6-phosphate:D-glyceraldehyde-3-phosphate glycolaldehyde transferase (R01067), EC 2.2.1.1
   D-Fructose 6-phosphate + Glyceraldehyde 3-phosphate ⇌ 2 H+, proton + Xylulose 5-phosphate + Erythrose 4-phosphate  (chloroplast)
   Genes: ATYo_0_2G43730 or ATYo_0_3G55460

10. D-xylulose-5-phosphate:thiamin diphosphate glycolaldehydetransferase; (R06861), EC 2.2.1.1
   ThPP, Thiamine pyrophosphate + 2 H+, proton + Xylulose 5-phosphate ⇌ Glyceraldehyde 3-phosphate + alpha,beta-Dihydroxyethyl-TPP  (chloroplast)
   Genes: ATYo_0_2G43730 or ATYo_0_3G55460

11. D-sedoheptulose-7-phosphate:thiamin diphosphate glycolaldehydetransferase (R06863), EC 2.2.1.1
   ThPP, Thiamine pyrophosphate + 2 H+, proton + Sedoheptulose 7-phosphate ⇌ D-Ribose 5-phosphate + alpha,beta-Dihydroxyethyl-TPP  (chloroplast)
   Genes: ATYo_0_2G43730 or ATYo_0_3G55460

12. D-ribose-5-phosphate aldose-ketose-isomerase (R01056), EC 5.3.1.6
   D-Ribose 5-phosphate ⇌ Ribulose 5-phosphate  (chloroplast)
   Genes: ATYo_0_3G13920

13. Ru5P kinase (Ru5PK_h), EC 2.7.1.19
   Adenosine 5-triphosphate + Ribulose 5-phosphate → Adenosine 5-diphosphate + H+, proton + Ribulose 1,5-bisphosphate  (chloroplast)
   Genes: ATYo_0_1G38810

14. ATP:3-phospho-D-glycerate 1-phosphotransferase (R01512), EC 2.7.2.3
   Adenosine 5-triphosphate + 3-Phosphoglycerate ⇌ Adenosine 5-diphosphate + 3-Phospho-D-glyceroyl phosphate  (chloroplast)
   Genes: ATYo_0_1G51650 or ATYo_0_3G21610

15. RuBisCO (RBC_h), EC 4.1.1.39
   H2O, water + CO2, carbon dioxide + Ribulose 1,5-bisphosphate → 2 H+, proton + 2 3-Phosphoglycerate + rubisco carboxylation/oxygenation constraint  (chloroplast)
   Genes: (ATYo_0_1G59880 and AtCg00490) or (ATYo_0_5G38050 and AtCg00490) or (ATYo_0_5G38060 and AtCg00490)

16. sedoheptulose 1,7-bisphosphate D-glyceraldehyde-3-phosphate-lyase (R01829), EC 4.1.2.13
   Sedoheptulose 1,7-bisphosphate ⇌ glycerone phosphate + Erythrose 4-phosphate  (chloroplast)
   Genes: ATYo_0_2G10100 or ATYo_0_2G21000 or ATYo_0_4G46330

17. Sedoheptulose 1,7-bisphosphate 1-phosphohydrolase (R01845), EC 3.1.3.11, 3.1.3.37
   H2O, water + Sedoheptulose 1,7-bisphosphate → Orthophosphate + Sedoheptulose 7-phosphate  (chloroplast)
   Genes: ATYo_0_3G50840

18. (S)-malate:NAD+ oxidoreductase (decarboxylating) (R00214), EC 1.1.1.38, 1.1.1.39
   NAD+ + Malate → NADH + CO2, carbon dioxide + Pyruvate  (chloroplast)
   Note: Imported from aragem model, gpr from Uniprot